One subsystem of Achromobacter xylosoxidans GCA_016599195.1 (cristalzucsd/Achromobacter_xylosoxidans), a genome-scale metabolic model of Achromobacter xylosoxidans: 34 reactions and 31 genes.
The model file names no subsystems; reactions are grouped by the subsystem or pathway that their identifiers have in BiGG, VMH, KEGG or MetaCyc, so a group may be only a fragment of its pathway.

1. Acetylornithine deacetylase, EC 3.5.1.16, 3.5.1.14
   N2-Acetyl-L-ornithine + H2O => Acetate + Ornithine  (cytoplasm)
   Genes: G_MBK1977349__46__1 or G_MBK1977799__46__1
   Rhea 15941, 15942; KEGG R00669; MetaNetX MNXR95377

2. Ornithine carbamoyltransferase, EC 2.1.3.3
   Carbamoyl phosphate + Ornithine <=> L-Citrulline + H+ + Phosphate  (cytoplasm)
   Genes: G_MBK1978963__46__1
   Rhea 19514, 19516; KEGG R01398; MetaNetX MNXR102137

3. Argininosuccinate synthase, EC 6.3.4.5
   L-Citrulline + L-Aspartate + ATP => H+ + N(omega)-(L-Arginino)succinate + Diphosphate + AMP  (cytoplasm)
   Genes: G_MBK1978956__46__1
   Rhea 10933, 10935; KEGG R01954; MetaNetX MNXR138060

4. Argininosuccinate lyase, EC 4.3.2.1
   N(omega)-(L-Arginino)succinate <=> L-Arginine + Fumarate  (cytoplasm)
   Genes: G_MBK1979527__46__1 or G_MBK1982404__46__1
   Rhea 24021, 24020; KEGG R01086; MetaNetX MNXR138059

5. Arginine decarboxylase, EC 4.1.1.19
   H+ + L-Arginine => Agmatine + CO2  (cytoplasm)
   Genes: G_MBK1982340__46__1
   Rhea 17641, 17642; KEGG R00566; MetaNetX MNXR95940

6. Agmatinase, EC 3.5.3.11
   H2O + Agmatine => Urea + Putrescine  (cytoplasm)
   Genes: G_MBK1977504__46__1
   Rhea 13929, 13931; KEGG R01157; MetaNetX MNXR95554

7. Putrescine Transaminase, EC 2.6.1.29, 2.6.1.82
   2-Oxoglutarate + Putrescine => 4-Aminobutanal + L-Glutamate  (cytoplasm)
   Genes: G_MBK1978964__46__1
   Rhea 23817, 23819; KEGG R01155; MetaNetX MNXR103337

8. Aminobutyraldehyde dehydrogenase, EC 1.2.1.19, 1.2.1.3, 1.2.1.-
   4-Aminobutanal + NAD+ + H2O => 2 H+ + 4-Aminobutanoate + NADH  (cytoplasm)
   Genes: G_MBK1979027__46__1
   Rhea 19108, 19105; KEGG R02549; MetaNetX MNXR95191

9. 4-aminobutyrate transaminase, EC 2.6.1.19
   2-Oxoglutarate + 4-Aminobutanoate => L-Glutamate + Succinic semialdehyde  (cytoplasm)
   Genes: G_MBK1981362__46__1
   Rhea 23353, 23352; KEGG R01648; MetaNetX MNXR95186

10. Acetylornithine transaminase, EC 2.6.1.11
   2-Oxoglutarate + N2-Acetyl-L-ornithine <=> N-Acetyl-L-glutamate 5-semialdehyde + L-Glutamate  (cytoplasm)
   Genes: G_MBK1977310__46__1 or G_MBK1978964__46__1
   Rhea 18051, 18050; KEGG R02283; MetaNetX MNXR95388

11. N-acetyl-g-glutamyl-phosphate reductase, EC 1.2.1.38
   N-Acetyl-L-glutamate 5-semialdehyde + Phosphate + NADP+ <=> H+ + NADPH + N-Acetyl-L-glutamyl 5-phosphate  (cytoplasm)
   Genes: G_MBK1977898__46__1 or G_MBK1980199__46__1 or G_MBK1980199__46__1
   Rhea 21590, 21591; KEGG R03443; MetaNetX MNXR95530

12. N-acetylglutamate synthase, EC 2.3.1.1
   Acetyl-CoA + L-Glutamate => H+ + N-Acetyl-L-glutamate + CoA  (cytoplasm)
   Genes: G_MBK1978986__46__1 or G_MBK1978986__46__1
   Rhea 24295, 24292; KEGG R00259; MetaNetX MNXR95259

13. Acetylglutamate kinase, EC 2.7.2.8
   ATP + N-Acetyl-L-glutamate => ADP + N-Acetyl-L-glutamyl 5-phosphate  (cytoplasm)
   Genes: G_MBK1982820__46__1
   Rhea 14632, 14631; KEGG R02649; MetaNetX MNXR95256

14. Glutamate 5-kinase, EC 2.7.2.11
   ATP + L-Glutamate => ADP + L-Glutamate 5-phosphate  (cytoplasm)
   Genes: G_MBK1982740__46__1
   Rhea 14878, 14880; KEGG R00239; MetaNetX MNXR100277

15. Glutamate-5-semialdehyde dehydrogenase, EC 1.2.1.41
   H+ + NADPH + L-Glutamate 5-phosphate => Phosphate + NADP+ + L-Glutamate 5-semialdehyde  (cytoplasm)
   Genes: G_MBK1981684__46__1
   Rhea 19541, 19543; KEGG R03313; MetaNetX MNXR99896

16. L-glutamate 5-semialdehyde dehydratase (spontaneous)
   L-Glutamate 5-semialdehyde => H+ + 1-Pyrroline-5-carboxylate + H2O  (cytoplasm)
   Genes: none (spontaneous)
   Rhea 28237, 28234; KEGG R03314; MetaNetX MNXR99897

17. Pyrroline-5-carboxylate reductase, EC 1.5.1.2
   2 H+ + 1-Pyrroline-5-carboxylate + NADPH => NADP+ + L-Proline  (cytoplasm)
   Genes: G_MBK1979921__46__1 or G_MBK1982504__46__1
   Rhea 14111, 14112; KEGG R01251; MetaNetX MNXR102302

18. Proline dehydrogenase (q8)
   Ubiquinone-8 + L-Proline => H+ + Ubiquinol-8 + 1-Pyrroline-5-carboxylate  (cytoplasm)
   Genes: G_MBK1980909__46__1

19. 1-pyrroline-5-carboxylate dehydrogenase, EC 1.5.1.12, 1.2.1.88
   NAD+ + 1-Pyrroline-5-carboxylate + 2 H2O => H+ + L-Glutamate + NADH  (cytoplasm)
   Genes: G_MBK1980909__46__1
   Rhea 16417, 16418; KEGG R00707; MetaNetX MNXR102301

20. Succinate-semialdehyde dehydrogenase (NAD), EC 1.2.1.16, 1.2.1.24
   NAD+ + H2O + Succinic semialdehyde => 2 H+ + Succinate + NADH  (cytoplasm)
   Genes: G_MBK1981363__46__1
   Rhea 13218, 13219; KEGG R00713; MetaNetX MNXR104540

21. Succinate-semialdehyde dehydrogenase (NADP), EC 1.2.1.79, 1.2.1.16
   NADP+ + H2O + Succinic semialdehyde => 2 H+ + Succinate + NADPH  (cytoplasm)
   Genes: G_MBK1981363__46__1
   Rhea 13216, 13215; KEGG R00714; MetaNetX MNXR104541

22. Gamma-hydroxybutyrate dehydrogenase (NADH), EC 1.1.1.61
   H+ + NADH + Succinic semialdehyde <=> Gamma-hydroxybutyrate + NAD+  (cytoplasm)
   Genes: G_MBK1979695__46__1
   Rhea 23948, 23950; KEGG R01644; MetaNetX MNXR100140

23. Spermidine synthase, EC 2.5.1.16
   S-Adenosylmethioninamine + Putrescine => H+ + 5-Methylthioadenosine + Spermidine  (cytoplasm)
   Genes: G_MBK1981636__46__1
   Rhea 12724, 12721; KEGG R01920; MetaNetX MNXR95860

24. Spermidine acetyltransferase, EC 2.3.1.57
   Acetyl-CoA + Spermidine => H+ + N1-Acetylspermidine + CoA  (cytoplasm)
   Genes: G_MBK1979512__46__1
   Rhea 28153, 28151; MetaNetX MNXR104491

25. Spermidine acetyltransferase (N8), EC 2.6.1.29, 2.3.1.57
   Acetyl-CoA + Spermidine => H+ + N8-Acetylspermidine + CoA  (cytoplasm)
   Genes: G_MBK1979512__46__1
   Rhea 28272, 28273; MetaNetX MNXR104492

26. Glutathionylspermidine synthetase, EC 6.3.1.8, 6.3.1.9
   Reduced glutathione + ATP + Spermidine => H+ + ADP + Phosphate + Glutathionylspermidine  (cytoplasm)
   Genes: G_MBK1977745__46__1
   Rhea 21272, 21273; KEGG R01917; MetaNetX MNXR100438

27. Glutathionylspermidine amidase, EC 3.5.1.-, 3.5.1.78
   Glutathionylspermidine + H2O => Reduced glutathione + Spermidine  (cytoplasm)
   Genes: G_MBK1977745__46__1
   Rhea 17175, 17173; KEGG R01918; MetaNetX MNXR100437

28. Ornithine Decarboxylase, EC 4.1.1.17
   H+ + Ornithine => Putrescine + CO2  (cytoplasm)
   Genes: G_MBK1982340__46__1
   Rhea 22964, 22967; KEGG R00670; MetaNetX MNXR102209

29. Succinylornithine transaminase, EC 2.6.1.81
   2-Oxoglutarate + N2-Succinyl-L-ornithine => N2-Succinyl-L-glutamate 5-semialdehyde + L-Glutamate  (cytoplasm)
   Genes: G_MBK1977310__46__1
   Rhea 16954, 16953; KEGG R04217; MetaNetX MNXR104477

30. Succinylglutamic semialdehyde dehydrogenase, EC 1.2.1.71
   N2-Succinyl-L-glutamate 5-semialdehyde + NAD+ + H2O => 2 H+ + N2-Succinyl-L-glutamate + NADH  (cytoplasm)
   Genes: G_MBK1977539__46__1
   Rhea 10813, 10812; KEGG R05049; MetaNetX MNXR104368

31. Carbamoyl-phosphate synthase (glutamine-hydrolysing), EC 6.3.5.5
   2 ATP + L-Glutamine + Bicarbonate + H2O => 2 H+ + 2 ADP + Phosphate + L-Glutamate + Carbamoyl phosphate  (cytoplasm)
   Genes: G_MBK1981763__46__1 and G_MBK1981764__46__1
   Rhea 18635, 18633; KEGG R00575; MetaNetX MNXR96485

32. Arginine decarboxylase, EC 4.1.1.19
   H+ + L-Arginine => Agmatine + CO2  (periplasm)
   Genes: G_MBK1982340__46__1
   Rhea 17641, 17642; KEGG R00566; MetaNetX MNXR95940

33. Aminopeptidase (pro-gly)
   L-Prolinylglycine + H2O => Glycine + L-Proline  (cytoplasm)
   Genes: G_MBK1978880__46__1 or G_MBK1978579__46__1
   Rhea 28802, 28799; MetaNetX MNXR95829

34. Aminopropylcadaverine synthase, EC 2.5.1.16
   1,5-Diaminopentane + S-Adenosylmethioninamine => H+ + 5-Methylthioadenosine + N-3-aminopropyl-1,5-diaminopentane  (cytoplasm)
   Genes: G_MBK1981636__46__1
   Rhea 33387, 33389; KEGG R08359; MetaNetX MNXR95867

Genes: G_MBK1981684__46__1, G_MBK1978964__46__1, G_MBK1981362__46__1, G_MBK1981363__46__1, G_MBK1982340__46__1, G_MBK1977898__46__1, G_MBK1980199__46__1, G_MBK1981636__46__1, G_MBK1977349__46__1, G_MBK1977799__46__1, G_MBK1979512__46__1, G_MBK1978963__46__1, G_MBK1977310__46__1, G_MBK1977539__46__1, G_MBK1979527__46__1, G_MBK1982404__46__1, G_MBK1981763__46__1, G_MBK1981764__46__1, G_MBK1982820__46__1, G_MBK1978986__46__1, G_MBK1978880__46__1, G_MBK1978579__46__1, G_MBK1978956__46__1, G_MBK1982740__46__1, G_MBK1979695__46__1, G_MBK1979921__46__1, G_MBK1982504__46__1, G_MBK1979027__46__1, G_MBK1980909__46__1, G_MBK1977504__46__1, G_MBK1977745__46__1

Subsystem: Arginine and proline metabolism